Pathway: Glycerolipid metabolism - Bradyrhizobium sp. BF49
KEGG pathway brad00561
Organism: Bradyrhizobium sp. BF49 (Prokaryotes > Bacteria > Alphaproteobacteria > Bradyrhizobium)
The steps and any description are KEGG's general ones. This genome's genes are matched to them by orthology.
Class: Metabolism > Lipid metabolism

Reactions
- 1-Acyl-sn-glycerol 3-phosphate => Phosphatidate. Phosphatidate + CoA <=> 1-Acyl-sn-glycerol 3-phosphate + Acyl-CoA (R02241, EC 2.3.1.51). Catalysed by 1-acyl-sn-glycerol-3-phosphate acyltransferase: BF49_3265.
- 1,2-Diacyl-sn-glycerol => Triacylglycerol. Triacylglycerol + CoA <=> 1,2-Diacyl-sn-glycerol + Acyl-CoA (R02251, EC 2.3.1.20). Catalysed by wax synthase / diacylglycerol O-acyltransferase: BF49_1814.
- Glycerol => sn-Glycerol 3-phosphate. ATP + Glycerol <=> ADP + sn-Glycerol 3-phosphate (R00847, EC 2.7.1.30). Catalysed by glycerol kinase: BF49_4180.
- Acyl phosphate + sn-Glycerol 3-phosphate => 1-Acyl-sn-glycerol 3-phosphate. Acyl phosphate + sn-Glycerol 3-phosphate <=> 1-Acyl-sn-glycerol 3-phosphate + Orthophosphate (R12241, EC 2.3.1.275). Catalysed by acyl phosphate:glycerol-3-phosphate acyltransferase: BF49_6477.
- 1,2-Diacyl-sn-glycerol => Phosphatidate. ATP + 1,2-Diacyl-sn-glycerol <=> ADP + Phosphatidate (R02240, EC 2.7.1.107). Catalysed by diacylglycerol kinase (ATP): BF49_1267.
- 1,2-Diacyl-sn-glycerol => 1,2-Diacyl-3-alpha-D-glucosyl-sn-glycerol. UDP-glucose + 1,2-Diacyl-sn-glycerol <=> UDP + 1,2-Diacyl-3-alpha-D-glucosyl-sn-glycerol (R10850, EC 2.4.1.337). Catalysed by 1,2-diacylglycerol 3-alpha-glucosyltransferase/glucuronosyltransferase: BF49_5014, BF49_5742.
- D-Glyceraldehyde <=> D-Glycerate. D-Glyceraldehyde + NAD+ + H2O <=> D-Glycerate + NADH + H+ (R01752, EC 1.2.1.3). Catalysed by aldehyde dehydrogenase (NAD+): BF49_1272, BF49_1867, BF49_3132.
- D-Glycerate => 2-Phospho-D-glycerate. D-Glycerate + ATP <=> 2-Phospho-D-glycerate + ADP (R08572, EC 2.7.1.165). Catalysed by glycerate 2-kinase: BF49_4162.
- Acyl-[acyl-carrier protein] => Acyl phosphate. Acyl-[acyl-carrier protein] + Orthophosphate <=> Acyl phosphate + Acyl-carrier protein (R12240, EC 2.3.1.274). Catalysed by phosphate acyltransferase: BF49_6560.
